Phenylalanine metabolism in Rhodococcus erythropolis PR4
Subsystem of AGORA 1.03 Rhodococcus erythropolis PR4, a genome-scale metabolic model of Rhodococcus erythropolis PR4. It holds 18 reactions and 36 genes.

reaction | equation | compartment | EC | gene rule | PMID
3-deoxy-D-arabino-heptulosonate 7-phosphate synthetase | D-Erythrose 4-phosphate + Water + Phosphoenolpyruvate -> 2-Dehydro-3-deoxy-D-arabino-heptonate 7-phosphate + hydrogenphosphate | cytosol | 2.5.1.54 | g.461.peg.3482 and unknown gene and g.461.peg.4448 | -
3-dehydroquinate synthase | 2-Dehydro-3-deoxy-D-arabino-heptonate 7-phosphate -> 3-Dehydroquinate + hydrogenphosphate | cytosol | 4.2.3.4 | g.461.peg.5836 or g.461.peg.2351 | -
3-dehydroquinate dehydratase, irreversible | 3-Dehydroquinate -> 3-Dehydroshikimate + Water | cytosol | 4.2.1.10 | g.461.peg.2394 or g.461.peg.3126 | -
shikimate dehydrogenase | 3-Dehydroshikimate + proton + Nicotinamide adenine dinucleotide phosphate - reduced <-> Nicotinamide adenine dinucleotide phosphate + Shikimate | cytosol | 1.1.1.25, 1.1.1.282 | g.461.peg.2369 or (g.461.peg.3231 or g.461.peg.4454) or g.461.peg.3969 | -
shikimate kinase | ATP + Shikimate -> ADP + proton + Shikimate 5-phosphate | cytosol | 2.7.1.71 | 234621.6.peg.3493 | -
3-phosphoshikimate 1-carboxyvinyltransferase | Phosphoenolpyruvate + Shikimate 5-phosphate <-> 5-O-(1-Carboxyvinyl)-3-phosphoshikimate + hydrogenphosphate | cytosol | 2.5.1.19 | 234621.6.peg.2684 | -
chorismate synthase | 5-O-(1-Carboxyvinyl)-3-phosphoshikimate -> chorismate + hydrogenphosphate | cytosol | 4.2.3.5 | 234621.6.peg.3492 | -
chorismate mutase | chorismate -> Prephenate | cytosol | 5.4.99.5 | 234621.6.peg.4983 | -
L-arogenate:2-oxoglutarate aminotransferase | L-Arogenate + Oxaloacetate <-> L-aspartate(1-) + Prephenate | cytosol | - | 234621.6.peg.1507 or 234621.6.peg.1509 or 234621.6.peg.1804 or 234621.6.peg.1907 or 234621.6.peg.2581 or 234621.6.peg.3963 or 234621.6.peg.5690 or 234621.6.peg.742 or 234621.6.peg.748 or 234621.6.peg.974 | -
prephenate dehydratase | proton + Prephenate -> carbon dioxide + Water + keto-phenylpyruvate | cytosol | 4.2.1.51, 4.2.1.91 | 234621.6.peg.619 | -
Phenylalanine Transaminase | 2-Oxoglutarate + L-phenylalanine <-> L-glutamate(1-) + keto-phenylpyruvate | cytosol | 2.6.1.1, 2.6.1.5, 2.6.1.57 | g.461.peg.3310 and (g.461.peg.6330 or g.461.peg.5318) | -
Phenylpyruvate:Oxygen Oxidoreductase (Hydroxylating, Decarboxylating) | O2 + keto-phenylpyruvate -> 2-Hydroxyphenylacetate + carbon dioxide | cytosol | 1.13.11.27 | (g.461.peg.3412 or g.461.peg.5371) or (g.461.peg.3412 or g.461.peg.5371) | -
2-oxopent-4-enoate hydratase | Water + 2-Oxopent-4-enoate -> 4-Hydroxy-2-oxopentanoate | cytosol | 4.2.1.80 | g.461.peg.5783 or g.461.peg.862 | -
4-hydroxy-2-oxopentanoate aldolase | 4-Hydroxy-2-oxopentanoate -> acetaldehyde + pyruvate | cytosol | 4.1.2, 4.1.2.n4, 4.1.3.39 | (g.461.peg.5316 or g.461.peg.914) or (g.461.peg.5316 or g.461.peg.914) | -
Phenylacetate Coenzyme A Ligase | ATP + Coenzyme A + phenylacetate -> AMP + phenylacetyl-CoA(4-) + Diphosphate | cytosol | 6.2.1.30 | g.461.peg.5531 | -
predicted multicomponent oxygenase/reductase subunit for phenylacetic acid degradation | Water + O2 + phenylacetyl-CoA(4-) -> cis-dihydrodiol derivative of phenylacetyl-CoA | cytosol | - | - | -
Beta-ketoadipyl-CoA thiolase | Coenzyme A + cis-dihydrodiol derivative of phenylacetyl-CoA + Water -> Acetyl-CoA + 3-hydroxyadipyl-CoA | cytosol | - | - | -
L-Phenylalanine Carboxy-Lyase | proton + L-phenylalanine -> carbon dioxide + 2-phenylethanaminium | cytosol | 4.1.1.28, 4.1.1.53 | g.461.peg.2522 | -

Genes: 234621.6.peg.4983, 234621.6.peg.3492, g.461.peg.3482, g.461.peg.4448, g.461.peg.5836, g.461.peg.2351, g.461.peg.2394, g.461.peg.3126, g.461.peg.5316, g.461.peg.914, 234621.6.peg.1507, 234621.6.peg.1509, 234621.6.peg.1804, 234621.6.peg.1907, 234621.6.peg.2581, 234621.6.peg.3963, 234621.6.peg.5690, 234621.6.peg.742, 234621.6.peg.748, 234621.6.peg.974, g.461.peg.5783, g.461.peg.862, g.461.peg.5531, g.461.peg.3310, g.461.peg.6330, g.461.peg.5318, g.461.peg.2522, 234621.6.peg.619, g.461.peg.3412, g.461.peg.5371, 234621.6.peg.2684, g.461.peg.2369, g.461.peg.3231, g.461.peg.4454, g.461.peg.3969, 234621.6.peg.3493